superpathway of chorismate metabolism in an organism or community that the file does not name
Subsystem of P. distasonis H1 (complicatedZ/CGP), a genome-scale metabolic model of an organism or community that the file does not name. It holds 3 reactions and 3 genes.
The model file names no subsystems; reactions are grouped by the subsystem or pathway that their identifiers have in BiGG, VMH, KEGG or MetaCyc, so a group may be only a fragment of its pathway.

1. 1,4-dihydroxy-2-naphthoate octaprenyltransferase (rxn08333_c0), EC 2.5.1.74
   1-4-Dihydroxy-2-naphthoate + Farnesylfarnesylgeraniol -> CO2 + PPi + 2-Demethylmenaquinol 8  (cytosol)
   Genes: BHIDAHBG_03991

2. S-adenosylmethione:2-demthylmenaquinole methyltransferase (menaquinone 8) (rxn08130_c0), EC 2.1.1.163
   S-Adenosyl-L-methionine + 2-Demethylmenaquinol 8 <-> S-Adenosyl-homocysteine + H+ + Menaquinol 8  (cytosol)
   Genes: BHIDAHBG_02450

3. GTP 7,8-8,9-dihydrolase (rxn00299_c0), EC 3.5.4.16
   H2O + GTP -> Formate + H+ + 7,8-Dihydroneopterin 3'-triphosphate  (cytosol)
   Genes: BHIDAHBG_04482

Genes: BHIDAHBG_03991, BHIDAHBG_04482, BHIDAHBG_02450